One subsystem of Gut microbiome atlas model msp_0581, a genome-scale metabolic model of Firmicutes bacterium CAG:212 / [Clostridium] sp. 2789STDY5834871 (metagenomic species pangenome msp_0581): 11 reactions.
The model file names no subsystems; reactions are grouped by the subsystem or pathway that their identifiers have in BiGG, VMH, KEGG or MetaCyc, so a group may be only a fragment of its pathway.

1. 5'-deoxy-5-fluorocytidine aminohydrolase, EC 3.5.4.5
   NH3 + Doxifluridine -> H2O + H+ + 5'-Deoxy-5-fluorocytidine  (cytosol)

2. 5,6-dihydro-5-fluorouracil amidohydrolase, EC 3.5.2.2
   H2O + 5-Fluorodihydrouracil -> H+ + 2-Fluoro-3-ureidopropionic acid  (cytosol)

3. 5-fluorouridine:phosphate alpha-D-ribosyltransferase, EC 2.4.2.3
   Ribose 1-phosphate + 5-FU <-> Phosphate + H+ + 5-Fluorouridine  (cytosol)

4. ATP:5-fluorouridine 5'-phosphotransferase, EC 2.7.1.48
   ATP + 5-Fluorouridine <-> ADP + 5-Fluorouridine monophosphate  (cytosol)

5. 5-fluorouridine monophosphate:diphosphate, EC 2.4.2.10
   PRPP + 5-FU -> PPi + 5-Fluorouridine monophosphate  (cytosol)

6. ATP:5-fluorodeoxyuridine 5'-phosphotransferase, EC 2.7.1.21
   ATP + Floxuridine -> ADP + 5-Fluorodeoxyuridine monophosphate  (cytosol)

7. 6-thioinosine 5'-monophosphate:diphosphate, EC 2.4.2.8
   PRPP + Mercaptopurine <-> PPi + 6-Thioinosine 5'-monophosphate  (cytosol)

8. 6-thioinosine 5'-monophosphate:NAD+ oxidoreductase, EC 1.1.1.205
   H2O + NAD + 6-Thioinosine 5'-monophosphate <-> NADH + H+ + 6-Thioxanthine 5'-monophosphate  (cytosol)

9. 6-methylthiopurine 5'-monophosphate ribonucleotide:diphosphate, EC 2.4.2.8
   PRPP + 6-Methylmercaptopurine -> PPi + 6-Methylthioinosine-5'-monophosphate  (cytosol)

10. 6-thioguanosine monophosphate:diphosphate, EC 2.4.2.8
   PRPP + Thioguanine <-> PPi + 6-Thioguanosine monophosphate  (cytosol)

11. 6-thioxanthine 5'-monophosphate:L-glutamine amido-ligase, EC 6.3.5.2
   PPi + AMP + L-Glutamate + H+ + 6-Thioguanosine monophosphate -> H2O + ATP + L-Glutamine + 6-Thioxanthine 5'-monophosphate  (cytosol)

Subsystem: Drug metabolism - other enzymes